Salmonella_typhimurium_LT2_SEED_model (yw595/SEED): D-Tagatose and Galactitol Utilization
Organism: Salmonella enterica subsp. enterica serovar Typhimurium str. LT2
3 reactions and 5 genes.

reaction | equation | compartment | EC | gene rule | PMID
Galactitol-1-phosphate:NAD oxidoreductase | NAD + Galactitol 1-phosphate <-> NADH + H+ + D-Tagatose 6-phosphate | cytosol | 1.1.1.-, 1.1.1.251 | peg.3150 | -
ATP:D-tagatose-6-phosphate 1-phosphotransferase | ATP + D-Tagatose 6-phosphate <-> ADP + D-Tagatose 1,6-biphosphate | cytosol | 2.7.1.144 | (peg.2130) or (peg.3146) or (peg.3916) | -
D-Tagatose 1,6-bisphosphate triosephosphate lyase | D-Tagatose 1,6-biphosphate <-> Glycerone-phosphate + Glyceraldehyde3-phosphate | cytosol | 4.1.2.40 | peg.3142 | -